One subsystem of ectocyc_23_juillet_correct_with_REVERSE (sthiele/pyasp), a genome-scale metabolic model of an organism or community that the file does not name: 5 reactions.
The model file names no subsystems; reactions are grouped by the subsystem or pathway that their identifiers have in BiGG, VMH, KEGG or MetaCyc, so a group may be only a fragment of its pathway.

- a 2,3,4-saturated fatty acid: + coenzyme A: C21H32N7O16P3S + ATP: C10H12N5O13P3 → a 2,3,4-saturated fatty acyl CoA: + diphosphate: HO7P2 + AMP: C10H12N5O7P in the CCO-CYTOSOL. 2,3,4-saturated fatty acyl-CoA synthetase, no gene assigned.
- a 2,3,4-saturated fatty acyl CoA: + an oxidized electron-transfer flavoprotein: → a trans-2-enoyl-CoA: + a reduced electron-transfer flavoprotein: in the CCO-CYTOSOL. acyl CoA dehydrogenase, no gene assigned.
- a trans-2-enoyl-CoA: + H2O: H2O → a (3S)-3-hydroxyacyl-CoA: in the CCO-CYTOSOL. (3S)-3-hydroxyacyl-CoA hydro-lyase, no gene assigned.
- a (3S)-3-hydroxyacyl-CoA: + NAD+: C21H26N7O14P2 → a 3-oxoacyl-CoA: + NADH: C21H27N7O14P2 + H+: H in the CCO-CYTOSOL. (S)-3-hydroxyacyl-CoA:NAD+ oxidoreductase, no gene assigned.
- a 3-oxoacyl-CoA: + coenzyme A: C21H32N7O16P3S → a 2,3,4-saturated fatty acyl CoA: + acetyl-CoA: C23H34N7O17P3S in the CCO-CYTOSOL. 2-methylacetoacetyl-CoA thiolase [misleading], no gene assigned.

Subsystem: fatty acid beta-oxidation I